One subsystem of Path2Models BMID000000141875, a genome-scale metabolic model of Pseudomonas putida (strain KT2440): 57 reactions and 68 genes.
The model assigns no subsystems; reactions are grouped by the KEGG pathway of their KEGG reaction, so a group may be only a fragment of its pathway. Arrows are two-way because the pipeline did not curate directions.

1. protoheme IX farnesyltransferase, EC 2.5.1.-
   H2O + heme b + Farnesyl diphosphate <-> diphosphate(3-) + ferroheme o  (intracellular)
   Genes: PP_0110 or PP_0816 or MetaCyc_GIXO_110_MONOMER or MetaCyc_GIXO_847_MONOMER
   KEGG R07411

2. R07412
   ferroheme o <-> heme a  (intracellular)
   Genes: PP_0109
   KEGG R07412

3. L-glutamate:tRNA(Glu) ligase (AMP-forming), EC 6.1.1.17, 6.1.1.24
   ATP + L-glutamate + tRNA(Glu) <-> diphosphate(3-) + AMP + L-glutamyl-tRNA(Glu)  (intracellular)
   Genes: PP_1977 or MetaCyc_GIXO_2029_MONOMER
   KEGG R05578

4. L-glutamate-semialdehyde: NADP+ oxidoreductase(L-glutamyl-tRNA(Glu)-forming), EC 1.2.1.70
   H(+) + NADPH + L-glutamyl-tRNA(Glu) <-> (S)-4-amino-5-oxopentanoic acid zwitterion + NADP(+) + tRNA(Glu)  (intracellular)
   Genes: PP_0732 or MetaCyc_GIXO_763_MONOMER
   KEGG R04109

5. (S)-4-Amino-5-oxopentanoate 4,5-aminomutase, EC 5.4.3.8
   5-aminolevulinate <-> (S)-4-amino-5-oxopentanoic acid zwitterion  (intracellular)
   Genes: PP_4784 or MetaCyc_GIXO_4878_MONOMER
   KEGG R02272

6. R05812, EC 1.3.1.54
   H(+) + cobalt-precorrin-6A + NADPH <-> NADP(+) + cobalt-dihydro-precorrin 6  (intracellular)
   Genes: PP_4832
   KEGG R05812

7. precorrin-6Y:NADP+ oxidoreductase, EC 1.3.1.54
   H(+) + H(+) + precorrin-6A + NADPH <-> NADP(+) + precorrin-6B  (intracellular)
   Genes: PP_4832
   KEGG R05150

8. magnesium-protoporphyrin-IX 13-monomethyl ester,NADPH:oxygen oxidoreductase (hydroxylating), EC 1.14.13.81
   H2O + NADP(+) + 131-hydroxy-magnesium-protoporphyrin IX 13-monomethyl ester <-> H(+) + dioxygen + NADPH + magnesium-protoporphyrin IX 13-monomethyl ester  (intracellular)
   KEGG R06265

9. S-adenosyl-L-methionine:magnesium-protoporphyrin-IX O-methyltransferase, EC 2.1.1.11
   S-adenosyl-L-homocysteine + magnesium-protoporphyrin IX 13-monomethyl ester <-> S-adenosyl-L-methionine + Mg-protoporphyrin  (intracellular)
   KEGG R04237

10. coproporphyrinogen-III:S-adenosyl-L-methionine oxidoreductase(decarboxylating), EC 1.3.99.22
   2 CO(2) + 2 5'-deoxyadenosine + protoporphyrinogen(2-) + 2 L-methionine zwitterion <-> 2 S-adenosyl-L-methionine + coproporphyrinogen III(4-)  (intracellular)
   Genes: PP_4264 or PP_5101 or PP_0073 or MetaCyc_GIXO_3857_MONOMER or MetaCyc_GIXO_4344_MONOMER or MetaCyc_GIXO_5197_MONOMER
   KEGG R06895

11. S-adenosyl-L-methionine:uroporphyrin-III C-methyltransferase, EC 2.1.1.107
   H(+) + 2 S-adenosyl-L-homocysteine + dihydrosirohydrochlorin <-> 2 S-adenosyl-L-methionine + uroporphyrinogen III(8-)  (intracellular)
   Genes: PP_0188 or PP_2090 or PP_3999
   KEGG R03194

12. S-adenosyl-L-methionine:cobalt-factor-II C20-methyltransferase, EC 2.1.1.151
   H(+) + S-adenosyl-L-homocysteine + cobalt-factor III <-> S-adenosyl-L-methionine + cobalt-sirohydrochlorin  (intracellular)
   Genes: PP_4827
   KEGG R05808

13. R05809, EC 2.1.1.131
   S-adenosyl-L-homocysteine + cobalt-precorrin 4 <-> S-adenosyl-L-methionine + cobalt-precorrin 3  (intracellular)
   Genes: PP_4826
   KEGG R05809

14. cobalt-precorrin-4 methyltransferase, EC 2.1.1.133
   H(+) + S-adenosyl-L-homocysteine + cobalt-precorrin 5 <-> S-adenosyl-L-methionine + cobalt-precorrin 4  (intracellular)
   Genes: PP_3410
   KEGG R05810

15. S-adenosyl-L-methionine:precorrin-4 C20-methyltransferase, EC 2.1.1.130
   H(+) + precorrin-3A(7-) + S-adenosyl-L-homocysteine <-> S-adenosyl-L-methionine + dihydrosirohydrochlorin  (intracellular)
   Genes: PP_4827
   KEGG R03948

16. S-adenosyl-L-methionine:precorrin-3B C17-methyltransferase, EC 2.1.1.131
   2 H(+) + precorrin-4(8-) + S-adenosyl-L-homocysteine <-> precorrin-3B(7-) + S-adenosyl-L-methionine  (intracellular)
   Genes: PP_4826
   KEGG R05180

17. S-adenosyl-L-methionine:precorrin-4 C11 methyltransferase, EC 2.1.1.133
   H(+) + precorrin-5(8-) + S-adenosyl-L-homocysteine <-> precorrin-4(8-) + S-adenosyl-L-methionine  (intracellular)
   Genes: PP_3410 or MetaCyc_GIXO_3486_MONOMER
   KEGG R05181

18. R05219, EC 2.1.1.152
   2 H(+) + precorrin-6A + S-adenosyl-L-homocysteine + acetate <-> precorrin-5(8-) + S-adenosyl-L-methionine + H2O  (intracellular)
   Genes: PP_3763
   KEGG R05219

19. S-Adenosyl-L-methionine:1-precorrin-6Y C5,15-methyltransferase (C-12-decarboxylating), EC 2.1.1.132
   2 H(+) + CO(2) + precorrin-8X(7-) + 2 S-adenosyl-L-homocysteine <-> 2 S-adenosyl-L-methionine + precorrin-6B  (intracellular)
   Genes: PP_4830 or MetaCyc_GIXO_4924_MONOMER
   KEGG R05149

20. S-adenosyl-L-methionine:cobalt-precorrin-5B (C1)-methyltransferase, EC 2.1.1.195
   2 H(+) + S-adenosyl-L-homocysteine + cobalt-precorrin-6A <-> S-adenosyl-L-methionine + Cobalt-precorrin 5B  (intracellular)
   Genes: PP_4831
   KEGG R07773

21. cobalt-precorrin 5A acylhydrolase, EC 3.7.1.12
   H(+) + acetaldehyde + Cobalt-precorrin 5B <-> 2 H(+) + H2O + cobalt-precorrin 5  (intracellular)
   Genes: PP_3409 or PP_4826
   KEGG R07772

22. precorrin-3A,NADH:oxygen oxidoreductase (20-hydroxylating), EC 1.14.13.83
   H(+) + NADH(2-) + precorrin-3A(7-) + dioxygen <-> precorrin-3B(7-) + H2O + NAD(+)  (intracellular)
   Genes: PP_4829
   KEGG R05217

23. S-Adenosyl-L-methionine:uroporphyrin-III C-methyltransferase, EC 1.3.1.76, 2.1.1.107
   H(+) + NADH(2-) + sirohydrochlorin <-> NAD(+) + dihydrosirohydrochlorin  (intracellular)
   Genes: PP_3999
   KEGG R03947

24. Uroporphyrinogen-III carboxy-lyase, EC 4.1.1.37
   4 H(+) + uroporphyrinogen III(8-) <-> 4 CO(2) + coproporphyrinogen III(4-)  (intracellular)
   Genes: PP_5074 or MetaCyc_GIXO_5170_MONOMER
   KEGG R03197

25. Coproporphyrinogen:oxygen oxidoreductase(decarboxylating), EC 1.3.3.3
   2 H(+) + dioxygen + coproporphyrinogen III(4-) <-> 2 CO(2) + 2 H2O + protoporphyrinogen(2-)  (intracellular)
   Genes: PP_0073 or PP_4264 or PP_5101 or MetaCyc_GIXO_4344_MONOMER or MetaCyc_GIXO_5197_MONOMER or MetaCyc_GIXO_73_MONOMER
   KEGG R03220

26. Uroporphyrinogen I carboxy-lyase, EC 4.1.1.37
   4 H(+) + uroporphyrinogen I <-> 4 CO(2) + coproporphyrinogen I  (intracellular)
   Genes: PP_5074 or MetaCyc_GIXO_5170_MONOMER
   KEGG R04972

27. L-threonine-O-3-phosphate carboxy-lyase, EC 4.1.1.81
   H(+) + O-phosphonato-L-threonine(2-) <-> CO(2) + (R)-1-ammoniopropan-2-yl phosphate(1-)  (intracellular)
   Genes: MetaCyc_GIXO_1717_MONOMER
   KEGG R06530

28. adenosylcobyric acid:(R)-1-aminopropan-2-yl phosphate ligase, EC 6.3.1.10
   H(+) + ADP + adenosylcobinamide phosphate(1-) + phosphate <-> (R)-1-ammoniopropan-2-yl phosphate(1-) + ATP + adenosylcobyrate  (intracellular)
   Genes: PP_1675 or PP_1676 or MetaCyc_GIXO_1716_MONOMER
   KEGG R06529

29. R05225, EC 6.3.5.10
   4 H(+) + 4 ADP + adenosylcobyrate + 4 L-glutamate + 4 phosphate <-> adenosylcob(III)yrinate a,c-diamide + 4 H2O + 4 ATP + 4 L-glutamine zwitterion  (intracellular)
   Genes: PP_1677 or MetaCyc_GIXO_1718_MONOMER
   KEGG R05225

30. ATP:cob(I)yrinic acid-a,c-diamide Cobeta-adenosyltransferase, EC 2.5.1.17
   H(+) + ATP + Cob(I)yrinate a,c diamide <-> adenosylcob(III)yrinate a,c-diamide + triphosphate(4-)  (intracellular)
   Genes: PP_1349 or PP_1672
   KEGG R05220

31. ATP:cobinamide Cobeta-adenosyltransferase, EC 2.5.1.17
   H(+) + cob(I)inamide + ATP <-> triphosphate(4-) + adenosylcobinamide  (intracellular)
   Genes: PP_1349 or PP_1672 or MetaCyc_GIXO_1389_MONOMER or MetaCyc_GIXO_1713_MONOMER
   KEGG R07268

32. R05221, EC 2.7.1.156
   H(+) + ADP + adenosylcobinamide phosphate(1-) <-> ATP + adenosylcobinamide  (intracellular)
   Genes: PP_1678 or MetaCyc_GIXO_1719_MONOMER
   KEGG R05221

33. R06558, EC 2.7.1.156
   H(+) + GTP + adenosylcobinamide <-> H(+) + GDP(2-) + adenosylcobinamide phosphate(1-)  (intracellular)
   Genes: PP_1678
   KEGG R06558

34. R05222, EC 2.7.7.62
   H(+) + GTP + adenosylcobinamide phosphate(1-) <-> diphosphate(3-) + adenosylcobinamide-GDP  (intracellular)
   Genes: PP_1678 or MetaCyc_GIXO_1719_MONOMER
   KEGG R05222

35. R05223, EC 2.7.8.26
   H(+) + GMP(3-) + adenosylcobalamin <-> adenosylcobinamide-GDP + alpha-ribazole  (intracellular)
   Genes: PP_1681 or MetaCyc_GIXO_1722_MONOMER
   KEGG R05223

36. R04594, EC 3.1.3.73
   alpha-ribazole + phosphate <-> alpha-ribazole 5'-phosphate(2-) + H2O  (intracellular)
   Genes: PP_1680 or MetaCyc_GIXO_1721_MONOMER
   KEGG R04594

37. Nicotinate-nucleotide:dimethylbenzimidazole phospho-D-ribosyltransferase, EC 2.4.2.21
   H(+) + alpha-ribazole 5'-phosphate(2-) + nicotinate <-> 5,6-dimethylbenzimidazole + nicotinate beta-D-ribonucleotide  (intracellular)
   Genes: PP_1679 or MetaCyc_GIXO_1720_MONOMER
   KEGG R04148

38. adenosylcobyric acid:(R)-1-aminopropan-2-ol ligase (ADP-forming), EC 6.3.1.10
   H(+) + adenosylcobinamide + ADP + phosphate <-> (2R)-2-hydroxypropylammonium + ATP + adenosylcobyrate  (intracellular)
   Genes: PP_1675 or PP_1676
   KEGG R07302

39. adenosylcobinamide amidohydrolase, EC 3.5.1.90
   H2O + adenosylcobinamide <-> (2R)-2-hydroxypropylammonium + adenosylcobyrate  (intracellular)
   Genes: PP_1675 or PP_1676
   KEGG R05226

40. ATP:cob(I)alamin Co-beta-adenosyltransferase, EC 2.5.1.17
   H(+) + ATP + cob(I)alamin <-> triphosphate(4-) + adenosylcobalamin  (intracellular)
   Genes: MetaCyc_GIXO_1389_MONOMER or MetaCyc_GIXO_1713_MONOMER
   KEGG R01492

41. R05224, EC 6.3.5.9
   2 H2O + 2 ATP + 2 L-glutamine zwitterion + hydrogenobyrinate <-> 2 H(+) + 2 ADP + 2 L-glutamate + 2 phosphate + hydrogenobyrinate a,c-diamide  (intracellular)
   Genes: PP_1673 or MetaCyc_GIXO_1714_MONOMER
   KEGG R05224

42. cobyrinate:L-glutamine amido-ligase (ADP-forming), EC 6.3.5.11
   2 H(+) + 2 ADP + 2 L-glutamate + 2 phosphate + cob(II)yrinic acid a,c diamide(4-) <-> cob(II)yrinate(6-) + 2 H2O + 2 ATP + 2 L-glutamine zwitterion  (intracellular)
   Genes: PP_1673
   KEGG R05815

43. R05814, EC 5.4.1.2
   cob(II)yrinate(6-) <-> cobalt-precorrin-8X  (intracellular)
   Genes: PP_4828
   KEGG R05814

44. hydrogenobyrinic-acid-a,c-diamide:cobalt cobalt-ligase (ADP-forming), EC 6.6.1.2
   H2O + ATP + Co(2+) + hydrogenobyrinate a,c-diamide <-> 3 H(+) + ADP + phosphate + cob(II)yrinic acid a,c diamide(4-)  (intracellular)
   Genes: PP_3507 or MetaCyc_GIXO_3583_MONOMER
   KEGG R05227

45. protoporphyrinogen-IX:oxygen oxidoreductase, EC 1.3.3.4
   3 hydrogen peroxide + Protoporphyrin <-> protoporphyrinogen(2-) + 3 dioxygen  (intracellular)
   KEGG R03222

46. magnesium-protoporphyrin-IX 13-monomethyl ester,NADPH:oxygen oxidoreductase (hydroxylating), EC 1.14.13.81
   2 H2O + NADP(+) + 131-oxo-magnesium-protoporphyrin IX 13-monomethyl ester <-> H(+) + dioxygen + NADPH + 131-hydroxy-magnesium-protoporphyrin IX 13-monomethyl ester  (intracellular)
   KEGG R06266

47. magnesium-protoporphyrin-IX 13-monomethyl ester,NADPH:oxygen oxidoreductase (hydroxylating), EC 1.14.13.81
   2 H2O + NADP(+) + divinyl protochlorophyllide a <-> H(+) + dioxygen + NADPH + 131-oxo-magnesium-protoporphyrin IX 13-monomethyl ester  (intracellular)
   KEGG R06267

48. Hydroxymethylbilane hydro-lyase(cyclizing), EC 4.2.1.75
   H2O + uroporphyrinogen III(8-) <-> preuroporphyrinogen(8-)  (intracellular)
   Genes: PP_0187
   KEGG R03165

49. porphobilinogen:(4-[2-carboxyethyl]-3-[carboxymethyl]pyrrol-2-yl)methyltransferase (hydrolysing), EC 2.5.1.61, 4.2.1.24, 4.3.1.8
   H2O + 4 porphobilinogen(1-) <-> 4 NH4(+) + preuroporphyrinogen(8-)  (intracellular)
   Genes: PP_0186
   KEGG R00084

50. Magnesium-protoporphyrin IX chelatase, EC 6.6.1.1
   H2O + ATP + Mg(2+) + Protoporphyrin <-> 3 H(+) + ADP + phosphate + Mg-protoporphyrin  (intracellular)
   Genes: PP_3506 or MetaCyc_GIXO_3582_MONOMER
   KEGG R03877

51. Chlorophyllide-a:NADP+ 7,8-oxidoreductase, EC 1.3.1.33
   H(+) + NADPH + monovinyl protochlorophyllide a <-> NADP(+) + chlorophyllide a  (intracellular)
   KEGG R03845

52. ATP-dependent ferredoxin:protochlorophyllide-a 7,8-oxidoreductase, EC 1.3.7.7
   reduced ferredoxin + 2 ATP + chlorophyllide a <-> oxidized ferredoxin + 2 ADP + 2 phosphate + monovinyl protochlorophyllide a  (intracellular)
   KEGG R06282

53. chlorophyllide-a:NADP+ oxidoreductase, EC 1.3.1.33, 1.3.1.75
   H(+) + NADPH + divinyl protochlorophyllide a <-> NADP(+) + monovinyl protochlorophyllide a  (intracellular)
   KEGG R06896

54. protoheme ferro-lyase (protoporphyrin-forming), EC 4.99.1.1
   2 H(+) + heme b <-> Fe(2+) + Protoporphyrin  (intracellular)
   Genes: PP_0744 or MetaCyc_GIXO_775_MONOMER
   KEGG R00310

55. S-Adenosyl-L-methionine:uroporphyrin-III C-methyltransferase, EC 4.99.1.4
   H(+) + 2 H(+) + siroheme <-> Fe(2+) + sirohydrochlorin  (intracellular)
   Genes: PP_3999
   KEGG R02864

56. 5-aminolevulinate hydro-lyase (adding 5-aminolevulinate and cyclizing; porphobilinogen-forming), EC 4.2.1.24
   H(+) + 2 H2O + porphobilinogen(1-) <-> 2 5-aminolevulinate  (intracellular)
   Genes: PP_2913 or PP_3322 or MetaCyc_GIXO_2989_MONOMER or MetaCyc_GIXO_3398_MONOMER
   KEGG R00036

57. Precorrin 8X 11,12-methylmutase, EC 5.4.1.2
   H(+) + precorrin-8X(7-) <-> hydrogenobyrinate  (intracellular)
   Genes: PP_4828 or MetaCyc_GIXO_4922_MONOMER
   KEGG R05177

Genes: PP_4264, PP_5101, PP_0073, MetaCyc_GIXO_3857_MONOMER, MetaCyc_GIXO_4344_MONOMER, MetaCyc_GIXO_5197_MONOMER, MetaCyc_GIXO_73_MONOMER, PP_0110, PP_0816, MetaCyc_GIXO_110_MONOMER, MetaCyc_GIXO_847_MONOMER, PP_0744, MetaCyc_GIXO_775_MONOMER, PP_3506, MetaCyc_GIXO_3582_MONOMER, PP_5074, MetaCyc_GIXO_5170_MONOMER, PP_0187, PP_0188, PP_2090, PP_3999, PP_0186, PP_2913, PP_3322, MetaCyc_GIXO_2989_MONOMER, MetaCyc_GIXO_3398_MONOMER, PP_4784, MetaCyc_GIXO_4878_MONOMER, PP_0732, MetaCyc_GIXO_763_MONOMER, PP_1977, MetaCyc_GIXO_2029_MONOMER, PP_4827, PP_4826, PP_3410, PP_4832, PP_4829, MetaCyc_GIXO_3486_MONOMER, PP_3763, PP_4828, MetaCyc_GIXO_4922_MONOMER, PP_1673, MetaCyc_GIXO_1714_MONOMER, PP_3507, MetaCyc_GIXO_3583_MONOMER, PP_1349, PP_1672, PP_1677, MetaCyc_GIXO_1718_MONOMER, MetaCyc_GIXO_1389_MONOMER, MetaCyc_GIXO_1713_MONOMER, PP_1678, MetaCyc_GIXO_1719_MONOMER, PP_1681, MetaCyc_GIXO_1722_MONOMER, PP_1680, MetaCyc_GIXO_1721_MONOMER, PP_1679, MetaCyc_GIXO_1720_MONOMER, PP_0109, PP_1675, PP_1676, MetaCyc_GIXO_1716_MONOMER, PP_4830, MetaCyc_GIXO_4924_MONOMER, PP_3409, PP_4831, MetaCyc_GIXO_1717_MONOMER

Subsystem: Porphyrin and chlorophyll metabolism